# Biosynthesis of secondary metabolites - Corynebacterium glutamicum AR1 (part 1 of 2)
KEGG pathway cgq01110
Organism: Corynebacterium glutamicum AR1 (Prokaryotes > Bacteria > Actinomycetota > Corynebacterium)
The steps and any description are KEGG's general ones. This genome's genes are matched to them by orthology.
Only part of this genome's gene assignments is listed here.
Class: Pathway map

Valine/isoleucine biosynthesis, pyruvate => valine / 2-oxobutanoate => isoleucine (module M00019, complete in this genome):
(1) Pyruvate <=> (S)-2-Acetolactate. (S)-2-Acetolactate + CO2 <=> 2 Pyruvate (R00226, EC 2.2.1.6). Catalysed by acetolactate synthase I/II/III large subunit: CGLAR1_06715; acetolactate synthase I/III small subunit: CGLAR1_06720.
(2) (S)-2-Acetolactate <=> 3-Hydroxy-3-methyl-2-oxobutanoic acid (R05071, EC 1.1.1.86). Catalysed by ketol-acid reductoisomerase: CGLAR1_06725.
(3) 3-Hydroxy-3-methyl-2-oxobutanoic acid <=> (R)-2,3-Dihydroxy-3-methylbutanoate. (R)-2,3-Dihydroxy-3-methylbutanoate + NADP+ <=> 3-Hydroxy-3-methyl-2-oxobutanoic acid + NADPH + H+ (R04440, EC 1.1.1.86). Catalysed by ketol-acid reductoisomerase: CGLAR1_06725.
Alternative to steps 2-3: (S)-2-Acetolactate => (R)-2,3-Dihydroxy-3-methylbutanoate. (R)-2,3-Dihydroxy-3-methylbutanoate + NADP+ <=> (S)-2-Acetolactate + NADPH + H+ (R04439, EC 1.1.1.86). Catalysed by ketol-acid reductoisomerase: CGLAR1_06725.
(4) (R)-2,3-Dihydroxy-3-methylbutanoate <=> 3-Methyl-2-oxobutanoic acid. (R)-2,3-Dihydroxy-3-methylbutanoate <=> 3-Methyl-2-oxobutanoic acid + H2O (R04441, EC 4.2.1.9). Catalysed by dihydroxy-acid dehydratase: CGLAR1_06700.
(5) 3-Methyl-2-oxobutanoic acid <=> L-Valine. L-Valine + 2-Oxoglutarate <=> 3-Methyl-2-oxobutanoic acid + L-Glutamate (R01214, EC 2.6.1.42). Catalysed by branched-chain amino acid aminotransferase: CGLAR1_10325.
(6) New starting compound: 2-Oxobutanoate <=> (S)-2-Aceto-2-hydroxybutanoate. Pyruvate + 2-Oxobutanoate <=> (S)-2-Aceto-2-hydroxybutanoate + CO2 (R08648, EC 2.2.1.6). Catalysed by acetolactate synthase I/II/III large subunit: CGLAR1_06715; acetolactate synthase I/III small subunit: CGLAR1_06720.
(7) (S)-2-Aceto-2-hydroxybutanoate <=> (R)-3-Hydroxy-3-methyl-2-oxopentanoate (R05069, EC 1.1.1.86). Catalysed by ketol-acid reductoisomerase: CGLAR1_06725.
(8) (R)-3-Hydroxy-3-methyl-2-oxopentanoate <=> (R)-2,3-Dihydroxy-3-methylpentanoate. (R)-2,3-Dihydroxy-3-methylpentanoate + NADP+ <=> (R)-3-Hydroxy-3-methyl-2-oxopentanoate + NADPH + H+ (R05068, EC 1.1.1.86). Catalysed by ketol-acid reductoisomerase: CGLAR1_06725.
(9) (R)-2,3-Dihydroxy-3-methylpentanoate <=> (S)-3-Methyl-2-oxopentanoic acid. (R)-2,3-Dihydroxy-3-methylpentanoate <=> (S)-3-Methyl-2-oxopentanoic acid + H2O (R05070, EC 4.2.1.9). Catalysed by dihydroxy-acid dehydratase: CGLAR1_06700.
(10) (S)-3-Methyl-2-oxopentanoic acid <=> L-Isoleucine. L-Isoleucine + 2-Oxoglutarate <=> (S)-3-Methyl-2-oxopentanoic acid + L-Glutamate (R02199, EC 2.6.1.42). Catalysed by branched-chain amino acid aminotransferase: CGLAR1_10325.

Histidine biosynthesis, PRPP => histidine (module M00026, complete in this genome):
(1) 5-Phospho-alpha-D-ribose 1-diphosphate <=> 1-(5-Phospho-D-ribosyl)-ATP. 1-(5-Phospho-D-ribosyl)-ATP + Diphosphate <=> ATP + 5-Phospho-alpha-D-ribose 1-diphosphate (R01071, EC 2.4.2.17). Catalysed by ATP phosphoribosyltransferase: CGLAR1_07925.
(2) 1-(5-Phospho-D-ribosyl)-ATP <=> Phosphoribosyl-AMP. 1-(5-Phospho-D-ribosyl)-ATP + H2O <=> Phosphoribosyl-AMP + Diphosphate (R04035, EC 3.6.1.31). Catalysed by phosphoribosyl-ATP pyrophosphohydrolase: hisE (CGLAR1_07930).
(3) Phosphoribosyl-AMP <=> 5-(5-Phospho-D-ribosylaminoformimino)-1-(5-phosphoribosyl)-imidazole-4-carboxamide. Phosphoribosyl-AMP + H2O <=> 5-(5-Phospho-D-ribosylaminoformimino)-1-(5-phosphoribosyl)-imidazole-4-carboxamide (R04037, EC 3.5.4.19). Catalysed by phosphoribosyl-AMP cyclohydrolase: CGLAR1_09725.
(4) 5-(5-Phospho-D-ribosylaminoformimino)-1-(5-phosphoribosyl)-imidazole-4-carboxamide <=> N-(5'-Phospho-D-1'-ribulosylformimino)-5-amino-1-(5''-phospho-D-ribosyl)-4-imidazolecarboxamide (R04640, EC 5.3.1.16). Catalysed by phosphoribosyl isomerase A: CGLAR1_09740.
(5) N-(5'-Phospho-D-1'-ribulosylformimino)-5-amino-1-(5''-phospho-D-ribosyl)-4-imidazolecarboxamide <=> D-erythro-1-(Imidazol-4-yl)glycerol 3-phosphate. N-(5'-Phospho-D-1'-ribulosylformimino)-5-amino-1-(5''-phospho-D-ribosyl)-4-imidazolecarboxamide + L-Glutamine <=> D-erythro-1-(Imidazol-4-yl)glycerol 3-phosphate + 1-(5'-Phosphoribosyl)-5-amino-4-imidazolecarboxamide + L-Glutamate (R04558, EC 4.3.2.10). Catalysed by imidazole glycerol-phosphate synthase subunit HisF: CGLAR1_09730; imidazole glycerol-phosphate synthase subunit HisH: CGLAR1_09805.
(6) D-erythro-1-(Imidazol-4-yl)glycerol 3-phosphate <=> 3-(Imidazol-4-yl)-2-oxopropyl phosphate. D-erythro-1-(Imidazol-4-yl)glycerol 3-phosphate <=> 3-(Imidazol-4-yl)-2-oxopropyl phosphate + H2O (R03457, EC 4.2.1.19). Catalysed by imidazoleglycerol-phosphate dehydratase: CGLAR1_09820.
(7) 3-(Imidazol-4-yl)-2-oxopropyl phosphate <=> L-Histidinol phosphate. L-Histidinol phosphate + 2-Oxoglutarate <=> 3-(Imidazol-4-yl)-2-oxopropyl phosphate + L-Glutamate (R03243, EC 2.6.1.9). Catalysed by histidinol-phosphate aminotransferase: CGLAR1_01395, CGLAR1_09825.
(8) L-Histidinol phosphate <=> L-Histidinol. L-Histidinol phosphate + H2O <=> L-Histidinol + Orthophosphate (R03013, EC 3.1.3.15). Catalysed by histidinol-phosphatase: CGLAR1_04395.
(9) L-Histidinol <=> L-Histidinal. L-Histidinol + NAD+ <=> L-Histidinal + NADH + H+ (R03012, EC 1.1.1.23). Catalysed by histidinol dehydrogenase: CGLAR1_09830.
(10) L-Histidinal <=> L-Histidine. L-Histidinal + H2O + NAD+ <=> L-Histidine + NADH + H+ (R01163, EC 1.1.1.23). Catalysed by histidinol dehydrogenase: CGLAR1_09830.

C5 isoprenoid biosynthesis, non-mevalonate pathway (module M00096, complete in this genome):
(1) D-Glyceraldehyde 3-phosphate + Pyruvate <=> 1-Deoxy-D-xylulose 5-phosphate. Pyruvate + D-Glyceraldehyde 3-phosphate <=> 1-Deoxy-D-xylulose 5-phosphate + CO2 (R05636, EC 2.2.1.7). Catalysed by 1-deoxy-D-xylulose-5-phosphate synthase: CGLAR1_08800.
(2) 1-Deoxy-D-xylulose 5-phosphate <=> 2-C-Methyl-D-erythritol 4-phosphate. 2-C-Methyl-D-erythritol 4-phosphate + NADP+ <=> 1-Deoxy-D-xylulose 5-phosphate + NADPH + H+ (R05688, EC 1.1.1.267). Catalysed by 1-deoxy-D-xylulose-5-phosphate reductoisomerase: CGLAR1_09365.
(3) 2-C-Methyl-D-erythritol 4-phosphate <=> 4-(Cytidine 5'-diphospho)-2-C-methyl-D-erythritol. 2-C-Methyl-D-erythritol 4-phosphate + CTP <=> 4-(Cytidine 5'-diphospho)-2-C-methyl-D-erythritol + Diphosphate (R05633, EC 2.7.7.60). Catalysed by 2-C-methyl-D-erythritol 4-phosphate cytidylyltransferase: CGLAR1_12770.
(4) 4-(Cytidine 5'-diphospho)-2-C-methyl-D-erythritol <=> 2-Phospho-4-(cytidine 5'-diphospho)-2-C-methyl-D-erythritol. 4-(Cytidine 5'-diphospho)-2-C-methyl-D-erythritol + ATP <=> 2-Phospho-4-(cytidine 5'-diphospho)-2-C-methyl-D-erythritol + ADP (R05634, EC 2.7.1.148). Catalysed by 4-diphosphocytidyl-2-C-methyl-D-erythritol kinase: CGLAR1_04970.
(5) 2-Phospho-4-(cytidine 5'-diphospho)-2-C-methyl-D-erythritol <=> 2-C-Methyl-D-erythritol 2,4-cyclodiphosphate. 2-Phospho-4-(cytidine 5'-diphospho)-2-C-methyl-D-erythritol <=> 2-C-Methyl-D-erythritol 2,4-cyclodiphosphate + CMP (R05637, EC 4.6.1.12). Catalysed by 2-C-methyl-D-erythritol 2,4-cyclodiphosphate synthase: CGLAR1_12765.
(6) 2-C-Methyl-D-erythritol 2,4-cyclodiphosphate <=> 1-Hydroxy-2-methyl-2-butenyl 4-diphosphate. 2-C-Methyl-D-erythritol 2,4-cyclodiphosphate + 2 Reduced ferredoxin <=> 1-Hydroxy-2-methyl-2-butenyl 4-diphosphate + H2O + 2 Oxidized ferredoxin (R08689, EC 1.17.7.1). Catalysed by (E)-4-hydroxy-3-methylbut-2-enyl-diphosphate synthase: CGLAR1_09355. Alternatively: 1-Hydroxy-2-methyl-2-butenyl 4-diphosphate + H2O + Oxidized flavodoxin <=> 2-C-Methyl-D-erythritol 2,4-cyclodiphosphate + Reduced flavodoxin (R10859, EC 1.17.7.3). Catalysed by (E)-4-hydroxy-3-methylbut-2-enyl-diphosphate synthase: CGLAR1_09355.
(7) 1-Hydroxy-2-methyl-2-butenyl 4-diphosphate <=> Isopentenyl diphosphate. 1-Hydroxy-2-methyl-2-butenyl 4-diphosphate + 2 Reduced ferredoxin + 2 H+ <=> Isopentenyl diphosphate + 2 Oxidized ferredoxin + H2O (R05884, EC 1.17.7.4). Catalysed by 4-hydroxy-3-methylbut-2-en-1-yl diphosphate reductase: CGLAR1_05495.
(8) Isopentenyl diphosphate <=> Dimethylallyl diphosphate (R01123, EC 5.3.3.2). Catalysed by isopentenyl-diphosphate Delta-isomerase: CGLAR1_10875.

Shikimate pathway, phosphoenolpyruvate + erythrose-4P => chorismate (module M00022, complete in this genome):
(1) Phosphoenolpyruvate + D-Erythrose 4-phosphate <=> 2-Dehydro-3-deoxy-D-arabino-heptonate 7-phosphate. Phosphoenolpyruvate + D-Erythrose 4-phosphate + H2O <=> 2-Dehydro-3-deoxy-D-arabino-heptonate 7-phosphate + Orthophosphate (R01826, EC 2.5.1.54). Catalysed by 3-deoxy-7-phosphoheptulonate synthase: CGLAR1_05330, CGLAR1_10200.
(2) 2-Dehydro-3-deoxy-D-arabino-heptonate 7-phosphate <=> 3-Dehydroquinate. 2-Dehydro-3-deoxy-D-arabino-heptonate 7-phosphate <=> 3-Dehydroquinate + Orthophosphate (R03083, EC 4.2.3.4). Catalysed by 3-dehydroquinate synthase: CGLAR1_08475.
(3) 3-Dehydroquinate <=> 3-Dehydroshikimate. 3-Dehydroquinate <=> 3-Dehydroshikimate + H2O (R03084, EC 4.2.1.10). Catalysed by 3-dehydroquinate dehydratase II: CGLAR1_02530.
(4) 3-Dehydroshikimate <=> Shikimate. Reaction R02413.
(5) Shikimate <=> Shikimate 3-phosphate. ATP + Shikimate <=> ADP + Shikimate 3-phosphate (R02412, EC 2.7.1.71). Catalysed by shikimate kinase: CGLAR1_08480.
(6) Shikimate 3-phosphate <=> 5-O-(1-Carboxyvinyl)-3-phosphoshikimate. Phosphoenolpyruvate + Shikimate 3-phosphate <=> Orthophosphate + 5-O-(1-Carboxyvinyl)-3-phosphoshikimate (R03460, EC 2.5.1.19). Catalysed by 3-phosphoshikimate 1-carboxyvinyltransferase: CGLAR1_04250.
(7) 5-O-(1-Carboxyvinyl)-3-phosphoshikimate <=> Chorismate. 5-O-(1-Carboxyvinyl)-3-phosphoshikimate <=> Chorismate + Orthophosphate (R01714, EC 4.2.3.5). Catalysed by chorismate synthase: CGLAR1_08485.

Tryptophan biosynthesis, chorismate => tryptophan (module M00023, complete in this genome):
(1) Chorismate <=> Anthranilate. Chorismate + Ammonia <=> Anthranilate + Pyruvate + H2O (R00985, EC 4.1.3.27). Catalysed by anthranilate synthase component I: CGLAR1_14530; anthranilate synthase component II: CGLAR1_14535. Alternatively: Chorismate + L-Glutamine <=> Anthranilate + Pyruvate + L-Glutamate (R00986, EC 4.1.3.27). Catalysed by anthranilate synthase component I: CGLAR1_14530; anthranilate synthase component II: CGLAR1_14535.
(2) Anthranilate <=> N-(5-Phospho-D-ribosyl)anthranilate. N-(5-Phospho-D-ribosyl)anthranilate + Diphosphate <=> Anthranilate + 5-Phospho-alpha-D-ribose 1-diphosphate (R01073, EC 2.4.2.18). Catalysed by anthranilate phosphoribosyltransferase: CGLAR1_14540.
(3) N-(5-Phospho-D-ribosyl)anthranilate <=> 1-(2-Carboxyphenylamino)-1-deoxy-D-ribulose 5-phosphate (R03509, EC 5.3.1.24). Catalysed by indole-3-glycerol phosphate synthase / phosphoribosylanthranilate isomerase: CGLAR1_14545; phosphoribosyl isomerase A: CGLAR1_09740.
(4) 1-(2-Carboxyphenylamino)-1-deoxy-D-ribulose 5-phosphate <=> Indoleglycerol phosphate. 1-(2-Carboxyphenylamino)-1-deoxy-D-ribulose 5-phosphate <=> Indoleglycerol phosphate + CO2 + H2O (R03508, EC 4.1.1.48). Catalysed by indole-3-glycerol phosphate synthase: CGLAR1_09715; indole-3-glycerol phosphate synthase / phosphoribosylanthranilate isomerase: CGLAR1_14545.
(5) Indoleglycerol phosphate <=> L-Tryptophan. L-Serine + Indoleglycerol phosphate <=> L-Tryptophan + D-Glyceraldehyde 3-phosphate + H2O (R02722, EC 4.2.1.20). Catalysed by tryptophan synthase alpha chain: CGLAR1_14555; tryptophan synthase beta chain: CGLAR1_14550.

Glyoxylate cycle (module M00012, complete in this genome):
(1) Acetyl-CoA + Oxaloacetate <=> Citrate. Citrate + CoA <=> Acetyl-CoA + H2O + Oxaloacetate (R00351, EC 2.3.3.1, 2.3.3.5). Catalysed by citrate synthase: CGLAR1_04560; 2-methylcitrate synthase: CGLAR1_03745, CGLAR1_03930.
(2) Citrate <=> cis-Aconitate. Citrate <=> cis-Aconitate + H2O (R01325, EC 4.2.1.3). Catalysed by aconitate hydratase: acnA (CGLAR1_08105).
(3) cis-Aconitate <=> Isocitrate. Isocitrate <=> cis-Aconitate + H2O (R01900, EC 4.2.1.3). Catalysed by aconitate hydratase: acnA.
(4) Isocitrate <=> Glyoxylate. Isocitrate <=> Succinate + Glyoxylate (R00479, EC 4.1.3.1). Catalysed by isocitrate/methylisocitrate lyase: CGLAR1_11005.
(5) Acetyl-CoA + Glyoxylate <=> (S)-Malate. (S)-Malate + CoA <=> Acetyl-CoA + H2O + Glyoxylate (R00472, EC 2.3.3.9). Catalysed by malate synthase: CGLAR1_11000.
(6) (S)-Malate <=> Oxaloacetate. (S)-Malate + NAD+ <=> Oxaloacetate + NADH + H+ (R00342, EC 1.1.1.37). Catalysed by malate dehydrogenase: CGLAR1_11245.

Threonine biosynthesis, aspartate => homoserine => threonine (module M00018, complete in this genome):
(1) L-Aspartate <=> 4-Phospho-L-aspartate. ATP + L-Aspartate <=> ADP + 4-Phospho-L-aspartate (R00480, EC 2.7.2.4). Catalysed by aspartate kinase: CGLAR1_01555.
(2) 4-Phospho-L-aspartate <=> L-Aspartate 4-semialdehyde. L-Aspartate 4-semialdehyde + Orthophosphate + NADP+ <=> 4-Phospho-L-aspartate + NADPH + H+ (R02291, EC 1.2.1.11). Catalysed by aspartate-semialdehyde dehydrogenase: CGLAR1_01560.
(3) L-Aspartate 4-semialdehyde <=> L-Homoserine. L-Homoserine + NAD+ <=> L-Aspartate 4-semialdehyde + NADH + H+ (R01773, EC 1.1.1.3). Catalysed by homoserine dehydrogenase: CGLAR1_06290. Alternatively: L-Homoserine + NADP+ <=> L-Aspartate 4-semialdehyde + NADPH + H+ (R01775, EC 1.1.1.3). Catalysed by homoserine dehydrogenase: CGLAR1_06290.
(4) L-Homoserine <=> O-Phospho-L-homoserine. ATP + L-Homoserine <=> ADP + O-Phospho-L-homoserine (R01771, EC 2.7.1.39). Catalysed by homoserine kinase: CGLAR1_06295.
(5) O-Phospho-L-homoserine <=> L-Threonine. O-Phospho-L-homoserine + H2O <=> L-Threonine + Orthophosphate (R01466, EC 4.2.3.1). Catalysed by threonine synthase: CGLAR1_10445.

Pantothenate biosynthesis, valine/L-aspartate => pantothenate (module M00119, complete in this genome):
(1) L-Valine <=> 3-Methyl-2-oxobutanoic acid. Reaction R01214 (CGLAR1_10325), as in step 5 of module M00019.
(2) 3-Methyl-2-oxobutanoic acid <=> 2-Dehydropantoate. 5,10-Methylenetetrahydrofolate + 3-Methyl-2-oxobutanoic acid + H2O <=> Tetrahydrofolate + 2-Dehydropantoate (R01226, EC 2.1.2.11). Catalysed by 3-methyl-2-oxobutanoate hydroxymethyltransferase: CGLAR1_00875.
(3) 2-Dehydropantoate <=> (R)-Pantoate. (R)-Pantoate + NADP+ <=> 2-Dehydropantoate + NADPH + H+ (R02472, EC 1.1.1.169). Catalysed by 2-dehydropantoate 2-reductase: CGLAR1_05810.
(4) New starting compound: L-Aspartate <=> beta-Alanine. L-Aspartate <=> beta-Alanine + CO2 (R00489, EC 4.1.1.11). Catalysed by aspartate 1-decarboxylase: CGLAR1_00975.
(5) (R)-Pantoate + beta-Alanine <=> Pantothenate. ATP + (R)-Pantoate + beta-Alanine <=> AMP + Diphosphate + Pantothenate (R02473, EC 6.3.2.1). Catalysed by pantoate--beta-alanine ligase: CGLAR1_00870, CGLAR1_12900.

Leucine biosynthesis, 2-oxoisovalerate => 2-oxoisocaproate (module M00432, complete in this genome):
(1) 3-Methyl-2-oxobutanoic acid + Acetyl-CoA <=> alpha-Isopropylmalate. alpha-Isopropylmalate + CoA <=> Acetyl-CoA + 3-Methyl-2-oxobutanoic acid + H2O (R01213, EC 2.3.3.13). Catalysed by 2-isopropylmalate synthase: CGLAR1_01545.
(2) alpha-Isopropylmalate <=> (2R,3S)-3-Isopropylmalate. alpha-Isopropylmalate <=> 2-Isopropylmaleate + H2O (R03968, EC 4.2.1.33). Catalysed by 3-isopropylmalate/(R)-2-methylmalate dehydratase large subunit: CGLAR1_06945; 3-isopropylmalate/(R)-2-methylmalate dehydratase small subunit: CGLAR1_06950. Then: (2R,3S)-3-Isopropylmalate <=> 2-Isopropylmaleate + H2O (R04001, EC 4.2.1.33). Catalysed by 3-isopropylmalate/(R)-2-methylmalate dehydratase large subunit: CGLAR1_06945; 3-isopropylmalate/(R)-2-methylmalate dehydratase small subunit: CGLAR1_06950.
(3) (2R,3S)-3-Isopropylmalate => 4-Methyl-2-oxopentanoate. (2R,3S)-3-Isopropylmalate + NAD+ <=> (2S)-2-Isopropyl-3-oxosuccinate + NADH + H+ (R04426, EC 1.1.1.85). Catalysed by 3-isopropylmalate dehydrogenase: CGLAR1_06775. Then: 4-Methyl-2-oxopentanoate + CO2 <=> (2S)-2-Isopropyl-3-oxosuccinate (R01652). Non-enzymatic.

dTDP-L-Rha biosynthesis, Glc-1P => dTDP-L-Rha (module M00793, complete in this genome):
(1) D-Glucose 1-phosphate <=> dTDP-glucose. dTTP + D-Glucose 1-phosphate <=> Diphosphate + dTDP-glucose (R02328, EC 2.7.7.24). Catalysed by glucose-1-phosphate thymidylyltransferase: CGLAR1_02040.
(2) dTDP-glucose <=> dTDP-4-oxo-6-deoxy-D-glucose. dTDP-glucose <=> dTDP-4-oxo-6-deoxy-D-glucose + H2O (R06513, EC 4.2.1.46). Catalysed by dTDP-glucose 4,6-dehydratase: CGLAR1_02050.
(3) dTDP-4-oxo-6-deoxy-D-glucose <=> dTDP-4-dehydro-beta-L-rhamnose (R06514, EC 5.1.3.13). Catalysed by dTDP-4-dehydrorhamnose 3,5-epimerase/reductase: CGLAR1_02045.
(4) dTDP-4-dehydro-beta-L-rhamnose <=> dTDP-L-rhamnose. dTDP-L-rhamnose + NADP+ <=> dTDP-4-dehydro-beta-L-rhamnose + NADPH + H+ (R02777, EC 1.1.1.133). Catalysed by dTDP-4-dehydrorhamnose 3,5-epimerase/reductase: CGLAR1_02045.

C10-C20 isoprenoid biosynthesis, bacteria (module M00364, complete in this genome):
(1) Dimethylallyl diphosphate + Isopentenyl diphosphate <=> Geranyl diphosphate. Dimethylallyl diphosphate + Isopentenyl diphosphate <=> Diphosphate + Geranyl diphosphate (R01658, EC 2.5.1.1). Catalysed by geranylgeranyl diphosphate synthase, type I: CGLAR1_10170; geranylgeranyl diphosphate synthase, type II: CGLAR1_03590.
(2) Geranyl diphosphate + Isopentenyl diphosphate <=> trans,trans-Farnesyl diphosphate. Geranyl diphosphate + Isopentenyl diphosphate <=> Diphosphate + trans,trans-Farnesyl diphosphate (R02003, EC 2.5.1.10). Catalysed by geranylgeranyl diphosphate synthase, type I: CGLAR1_10170; geranylgeranyl diphosphate synthase, type II: CGLAR1_03590.
(3) trans,trans-Farnesyl diphosphate + Isopentenyl diphosphate <=> Geranylgeranyl diphosphate. trans,trans-Farnesyl diphosphate + Isopentenyl diphosphate <=> Diphosphate + Geranylgeranyl diphosphate (R02061, EC 2.5.1.29). Catalysed by geranylgeranyl diphosphate synthase, type I: CGLAR1_10170; geranylgeranyl diphosphate synthase, type II: CGLAR1_03590.

Cysteine biosynthesis, serine => cysteine (module M00021, complete in this genome):
(1) L-Serine <=> O-Acetyl-L-serine. L-Serine + Acetyl-CoA <=> O-Acetyl-L-serine + CoA (R00586, EC 2.3.1.30). Catalysed by serine O-acetyltransferase: CGLAR1_02190, CGLAR1_12165.
(2) O-Acetyl-L-serine + Hydrogen sulfide <=> L-Cysteine. O-Acetyl-L-serine + Hydrogen sulfide <=> L-Cysteine + Acetate (R00897, EC 2.5.1.47). Catalysed by cysteine synthase: CGLAR1_12160.

Heme biosynthesis, plants and bacteria, glutamate => heme (module M00121, partly present):
(1) L-Glutamate <=> L-Glutamyl-tRNA(Glu). tRNA(Glu) + L-Glutamate + ATP <=> L-Glutamyl-tRNA(Glu) + Diphosphate + AMP (R05578, EC 6.1.1.17). Catalysed by glutamyl-tRNA synthetase: CGLAR1_01480, CGLAR1_06810.
(2) L-Glutamyl-tRNA(Glu) <=> (S)-4-Amino-5-oxopentanoate. L-Glutamyl-tRNA(Glu) + NADPH + H+ <=> (S)-4-Amino-5-oxopentanoate + tRNA(Glu) + NADP+ (R04109, EC 1.2.1.70). Catalysed by glutamyl-tRNA reductase: CGLAR1_02500.
(3) (S)-4-Amino-5-oxopentanoate <=> 5-Aminolevulinate. 5-Aminolevulinate <=> (S)-4-Amino-5-oxopentanoate (R02272, EC 5.4.3.8). Catalysed by glutamate-1-semialdehyde 2,1-aminomutase: CGLAR1_02600.
(4) 5-Aminolevulinate <=> Porphobilinogen. 2 5-Aminolevulinate <=> Porphobilinogen + 2 H2O (R00036, EC 4.2.1.24). Catalysed by porphobilinogen synthase: CGLAR1_02570.
(5) Porphobilinogen <=> Hydroxymethylbilane. 4 Porphobilinogen + H2O <=> Hydroxymethylbilane + 4 Ammonia (R00084, EC 2.5.1.61). Catalysed by hydroxymethylbilane synthase: CGLAR1_02505.
(6) Hydroxymethylbilane <=> Uroporphyrinogen III. Hydroxymethylbilane <=> Uroporphyrinogen III + H2O (R03165, EC 4.2.1.75). Catalysed by uroporphyrinogen III methyltransferase / synthase: CGLAR1_02560.
(7) Uroporphyrinogen III <=> Coproporphyrinogen III. Uroporphyrinogen III <=> Coproporphyrinogen III + 4 CO2 (R03197, EC 4.1.1.37). Catalysed by uroporphyrinogen decarboxylase: CGLAR1_02590.
(8) Coproporphyrinogen III <=> Protoporphyrinogen IX. Reaction R03220 or R06895.
(9) Protoporphyrinogen IX <=> Protoporphyrin. Protoporphyrinogen IX + 3 Oxygen <=> Protoporphyrin + 3 Hydrogen peroxide (R03222, EC 1.3.3.4). Catalysed by protoporphyrinogen/coproporphyrinogen III oxidase: CGLAR1_02595.
(10) Protoporphyrin <=> Heme. Protoporphyrin + Fe2+ <=> Heme + 2 H+ (R00310, EC 4.98.1.1). Catalysed by protoporphyrin/coproporphyrin ferrochelatase: CGLAR1_08090.

Riboflavin biosynthesis, plants and bacteria, GTP => riboflavin/FMN/FAD (module M00125, partly present):
(1) GTP <=> 2,5-Diamino-6-(5-phospho-D-ribosylamino)pyrimidin-4(3H)-one. GTP + 4 H2O <=> Formate + 2,5-Diamino-6-(5-phospho-D-ribosylamino)pyrimidin-4(3H)-one + 2 Orthophosphate (R00425, EC 3.5.4.25). Catalysed by 3,4-dihydroxy 2-butanone 4-phosphate synthase / GTP cyclohydrolase II: CGLAR1_08345.
(2) 2,5-Diamino-6-(5-phospho-D-ribosylamino)pyrimidin-4(3H)-one <=> 5-Amino-6-(5'-phosphoribosylamino)uracil. 2,5-Diamino-6-(5-phospho-D-ribosylamino)pyrimidin-4(3H)-one + H2O <=> 5-Amino-6-(5'-phosphoribosylamino)uracil + Ammonia (R03459, EC 3.5.4.26). Catalysed by diaminohydroxyphosphoribosylaminopyrimidine deaminase / 5-amino-6-(5-phosphoribosylamino)uracil reductase: CGLAR1_08355.
(3) 5-Amino-6-(5'-phosphoribosylamino)uracil <=> 5-Amino-6-(5'-phospho-D-ribitylamino)uracil. 5-Amino-6-(5'-phospho-D-ribitylamino)uracil + NADP+ <=> 5-Amino-6-(5'-phosphoribosylamino)uracil + NADPH + H+ (R03458, EC 1.1.1.193). Catalysed by diaminohydroxyphosphoribosylaminopyrimidine deaminase / 5-amino-6-(5-phosphoribosylamino)uracil reductase: CGLAR1_08355.
(4) 5-Amino-6-(5'-phospho-D-ribitylamino)uracil <=> 5-Amino-6-(1-D-ribitylamino)uracil. Reaction R07280.
(5) New starting compound: D-Ribulose 5-phosphate <=> L-3,4-Dihydroxybutan-2-one 4-phosphate. D-Ribulose 5-phosphate <=> L-3,4-Dihydroxybutan-2-one 4-phosphate + Formate (R07281, EC 4.1.99.12). Catalysed by 3,4-dihydroxy 2-butanone 4-phosphate synthase / GTP cyclohydrolase II: CGLAR1_08345.
(6) 5-Amino-6-(1-D-ribitylamino)uracil + L-3,4-Dihydroxybutan-2-one 4-phosphate <=> 6,7-Dimethyl-8-(D-ribityl)lumazine. 5-Amino-6-(1-D-ribitylamino)uracil + L-3,4-Dihydroxybutan-2-one 4-phosphate <=> 6,7-Dimethyl-8-(D-ribityl)lumazine + 2 H2O + Orthophosphate (R04457, EC 2.5.1.78). Catalysed by 6,7-dimethyl-8-ribityllumazine synthase: CGLAR1_08340.
(7) 6,7-Dimethyl-8-(D-ribityl)lumazine <=> Riboflavin. 2 6,7-Dimethyl-8-(D-ribityl)lumazine <=> Riboflavin + 5-Amino-6-(1-D-ribitylamino)uracil (R00066, EC 2.5.1.9). Catalysed by riboflavin synthase: CGLAR1_08350.
(8) Riboflavin <=> FMN. ATP + Riboflavin <=> ADP + FMN (R00549, EC 2.7.1.26). Catalysed by riboflavin kinase / FMN adenylyltransferase: CGLAR1_09180.
(9) FMN <=> FAD. ATP + FMN <=> Diphosphate + FAD (R00161, EC 2.7.7.2). Catalysed by riboflavin kinase / FMN adenylyltransferase: CGLAR1_09180.

Lysine biosynthesis, DAP aminotransferase pathway, aspartate => lysine (module M00527, partly present):
(1) L-Aspartate <=> 4-Phospho-L-aspartate. Reaction R00480 (CGLAR1_01555), as in step 1 of module M00018.
(2) 4-Phospho-L-aspartate <=> L-Aspartate 4-semialdehyde. Reaction R02291 (CGLAR1_01560), as in step 2 of module M00018.
(3) L-Aspartate 4-semialdehyde <=> (2S,4S)-4-Hydroxy-2,3,4,5-tetrahydrodipicolinate. L-Aspartate 4-semialdehyde + Pyruvate <=> (2S,4S)-4-Hydroxy-2,3,4,5-tetrahydrodipicolinate + H2O (R10147, EC 4.3.3.7). Catalysed by 4-hydroxy-tetrahydrodipicolinate synthase: CGLAR1_09145, CGLAR1_12705.
(4) (2S,4S)-4-Hydroxy-2,3,4,5-tetrahydrodipicolinate <=> 2,3,4,5-Tetrahydrodipicolinate. 2,3,4,5-Tetrahydrodipicolinate + NAD+ + H2O <=> (2S,4S)-4-Hydroxy-2,3,4,5-tetrahydrodipicolinate + NADH + H+ (R04198, EC 1.17.1.8). Catalysed by 4-hydroxy-tetrahydrodipicolinate reductase: CGLAR1_09155. Alternatively: 2,3,4,5-Tetrahydrodipicolinate + NADP+ + H2O <=> (2S,4S)-4-Hydroxy-2,3,4,5-tetrahydrodipicolinate + NADPH + H+ (R04199, EC 1.17.1.8). Catalysed by 4-hydroxy-tetrahydrodipicolinate reductase: CGLAR1_09155.
(5) 2,3,4,5-Tetrahydrodipicolinate <=> LL-2,6-Diaminoheptanedioate. Reaction R07613.
(6) LL-2,6-Diaminoheptanedioate <=> meso-2,6-Diaminoheptanedioate (R02735, EC 5.1.1.7). Catalysed by diaminopimelate epimerase: CGLAR1_09010.
(7) meso-2,6-Diaminoheptanedioate <=> L-Lysine. meso-2,6-Diaminoheptanedioate <=> L-Lysine + CO2 (R00451, EC 4.1.1.20). Catalysed by diaminopimelate decarboxylase: CGLAR1_06265.

Menaquinone biosynthesis, chorismate (+ polyprenyl-PP) => menaquinol (module M00116, partly present):
(1) Chorismate <=> Isochorismate (R01717, EC 5.4.4.2). Catalysed by isochorismate synthase: CGLAR1_06805.
(2) Isochorismate <=> 2-Succinyl-5-enolpyruvyl-6-hydroxy-3-cyclohexene-1-carboxylate. Isochorismate + 2-Oxoglutarate <=> 2-Succinyl-5-enolpyruvyl-6-hydroxy-3-cyclohexene-1-carboxylate + CO2 (R08165, EC 2.2.1.9). Catalysed by 2-succinyl-5-enolpyruvyl-6-hydroxy-3-cyclohexene-1-carboxylate synthase: CGLAR1_02745.
(3) 2-Succinyl-5-enolpyruvyl-6-hydroxy-3-cyclohexene-1-carboxylate <=> (1R,6R)-6-Hydroxy-2-succinylcyclohexa-2,4-diene-1-carboxylate. Reaction R08166.
(4) (1R,6R)-6-Hydroxy-2-succinylcyclohexa-2,4-diene-1-carboxylate <=> 2-Succinylbenzoate. 2-Succinylbenzoate + H2O <=> (1R,6R)-6-Hydroxy-2-succinylcyclohexa-2,4-diene-1-carboxylate (R04031, EC 4.2.1.113). Catalysed by o-succinylbenzoate synthase: CGLAR1_02740.
(5) 2-Succinylbenzoate <=> 2-Succinylbenzoyl-CoA. ATP + 2-Succinylbenzoate + CoA <=> AMP + Diphosphate + 2-Succinylbenzoyl-CoA (R04030, EC 6.2.1.26). Catalysed by o-succinylbenzoate---CoA ligase: CGLAR1_02665.
(6) 2-Succinylbenzoyl-CoA <=> 1,4-Dihydroxy-2-naphthoyl-CoA. 2-Succinylbenzoyl-CoA <=> 1,4-Dihydroxy-2-naphthoyl-CoA + H2O (R07263, EC 4.1.3.36). Catalysed by naphthoate synthase: CGLAR1_02725.
(7) 1,4-Dihydroxy-2-naphthoyl-CoA <=> 1,4-Dihydroxy-2-naphthoate. Reaction R07262.
(8) 1,4-Dihydroxy-2-naphthoate + all-trans-Polyprenyl diphosphate <=> Demethylmenaquinol. all-trans-Polyprenyl diphosphate + 1,4-Dihydroxy-2-naphthoate <=> Demethylmenaquinol + Diphosphate + CO2 (R10757, EC 2.5.1.74). Catalysed by 1,4-dihydroxy-2-naphthoate polyprenyltransferase: CGLAR1_02655.
(9) Demethylmenaquinol <=> Menaquinol. Demethylmenaquinol + S-Adenosyl-L-methionine <=> Menaquinol + S-Adenosyl-L-homocysteine (R09736, EC 2.1.1.163). Catalysed by demethylmenaquinone methyltransferase / 2-methoxy-6-polyprenyl-1,4-benzoquinol methylase: CGLAR1_02765.

Trehalose biosynthesis, D-glucose-1P => trehalose (module M00565, partly present):
(1) D-Glucose 1-phosphate <=> ADP-glucose. ATP + D-Glucose 1-phosphate <=> Diphosphate + ADP-glucose (R00948, EC 2.7.7.27). Catalysed by glucose-1-phosphate adenylyltransferase: CGLAR1_05955.
(2) ADP-glucose <=> Amylose. Reaction R02421.
(3) Amylose <=> Starch (R02110, EC 2.4.1.18). Catalysed by 1,4-alpha-glucan branching enzyme: CGLAR1_06485.
(4) Starch <=> Maltodextrin. Starch + n H2O <=> (n+1) Maltodextrin (R11261, EC 3.2.1.68). Catalysed by isoamylase: CGLAR1_09855.
(5) Maltodextrin <=> 1-alpha-D-[(1->4)-alpha-D-Glucosyl](n-1)-alpha-D-glucopyranoside (R01824, EC 5.4.99.15). Catalysed by (1->4)-alpha-D-glucan 1-alpha-D-glucosylmutase: CGLAR1_09910.
(6) 1-alpha-D-[(1->4)-alpha-D-Glucosyl](n-1)-alpha-D-glucopyranoside <=> alpha,alpha-Trehalose. 1-alpha-D-[(1->4)-alpha-D-Glucosyl](n-1)-alpha-D-glucopyranoside + H2O <=> alpha,alpha-Trehalose + Maltodextrin (R11256, EC 3.2.1.141). Catalysed by maltooligosyltrehalose trehalohydrolase: CGLAR1_09955.

Ornithine-ammonia cycle (module M00978, partly present):
(1) Ammonia <=> L-Glutamine. ATP + L-Glutamate + Ammonia <=> ADP + Orthophosphate + L-Glutamine (R00253, EC 6.3.1.2). Catalysed by glutamine synthetase: CGLAR1_10380, CGLAR1_10480.
(2) L-Glutamine <=> Carbamoyl phosphate. 2 ATP + L-Glutamine + HCO3- + H2O <=> 2 ADP + Orthophosphate + L-Glutamate + Carbamoyl phosphate (R00575, EC 6.3.5.5). Catalysed by carbamoyl-phosphate synthase large subunit: carB (CGLAR1_08415); carbamoyl-phosphate synthase small subunit: CGLAR1_08420.
(3) Carbamoyl phosphate <=> L-Citrulline. Carbamoyl phosphate + L-Ornithine <=> Orthophosphate + L-Citrulline (R01398, EC 2.1.3.3). Catalysed by ornithine carbamoyltransferase: CGLAR1_07380.
(4) L-Citrulline <=> N-(L-Arginino)succinate. ATP + L-Citrulline + L-Aspartate <=> AMP + Diphosphate + N-(L-Arginino)succinate (R01954, EC 6.3.4.5). Catalysed by argininosuccinate synthase: CGLAR1_07390.
(5) N-(L-Arginino)succinate <=> L-Arginine. N-(L-Arginino)succinate <=> Fumarate + L-Arginine (R01086, EC 4.3.2.1). Catalysed by argininosuccinate lyase: CGLAR1_07395.
(6) L-Arginine <=> CO2 + Ammonia. Reaction R13308.

Phenylalanine biosynthesis, chorismate => phenylpyruvate => phenylalanine (module M00024, partly present):
(1) Chorismate <=> Prephenate (R01715, EC 5.4.99.5). Catalysed by chorismate mutase: CGLAR1_04690.
(2) Prephenate <=> Phenylpyruvate. Prephenate <=> Phenylpyruvate + H2O + CO2 (R01373, EC 4.2.1.51). Catalysed by prephenate dehydratase: CGLAR1_13935.
(3) Phenylpyruvate <=> L-Phenylalanine. L-Phenylalanine + 2-Oxoglutarate <=> Phenylpyruvate + L-Glutamate (R00694, EC 2.6.1.9). Catalysed by histidinol-phosphate aminotransferase: CGLAR1_01395, CGLAR1_09825.

Further reactions:
Geranylgeranyl diphosphate <=> Prephytoene diphosphate. 2 Geranylgeranyl diphosphate <=> Diphosphate + Prephytoene diphosphate (R02065, EC 2.5.1.32). Catalysed by 15-cis-phytoene synthase: CGLAR1_11505.
Prephytoene diphosphate <=> 15-cis-Phytoene. Prephytoene diphosphate <=> Diphosphate + 15-cis-Phytoene (R04218, EC 2.5.1.32). Catalysed by 15-cis-phytoene synthase: CGLAR1_11505.
Acetyl-CoA <=> Acetoacetyl-CoA. 2 Acetyl-CoA <=> CoA + Acetoacetyl-CoA (R00238, EC 2.3.1.9). Catalysed by acetyl-CoA C-acetyltransferase: CGLAR1_06190, CGLAR1_11305.
2-Phosphoglycolate <=> Glycolate. 2-Phosphoglycolate + H2O <=> Glycolate + Orthophosphate (R01334, EC 3.1.3.18). Catalysed by phosphoglycolate phosphatase: CGLAR1_10530.
Hydrogen peroxide <=> Oxygen. 2 Hydrogen peroxide <=> Oxygen + 2 H2O (R00009, EC 1.11.1.6). Catalysed by catalase: CGLAR1_01575.
Glycine <=> L-Serine. 5,10-Methylenetetrahydrofolate + Glycine + H2O <=> Tetrahydrofolate + L-Serine (R00945, EC 2.1.2.1). Catalysed by glycine hydroxymethyltransferase: CGLAR1_05355.
Glycine <=> Ammonia. Glycine + Tetrahydrofolate + NAD+ <=> 5,10-Methylenetetrahydrofolate + Ammonia + CO2 + NADH + H+ (R01221, EC 1.4.1.27). Catalysed by dihydrolipoyl dehydrogenase: CGLAR1_02230.
2-Methoxy-6-all-trans-polyprenyl-1,4-benzoquinol <=> 5-Methoxy-2-methyl-3-(all-trans-polyprenyl)benzene-1,4-diol. S-Adenosyl-L-methionine + 2-Methoxy-6-all-trans-polyprenyl-1,4-benzoquinol <=> S-Adenosyl-L-homocysteine + 5-Methoxy-2-methyl-3-(all-trans-polyprenyl)benzene-1,4-diol (R09737, EC 2.1.1.201). Catalysed by demethylmenaquinone methyltransferase / 2-methoxy-6-polyprenyl-1,4-benzoquinol methylase: CGLAR1_02765.
D-Fructose 6-phosphate <=> D-Mannose 6-phosphate. D-Mannose 6-phosphate <=> D-Fructose 6-phosphate (R00772, EC 5.3.1.8). Catalysed by mannose-6-phosphate isomerase: CGLAR1_04175.
D-Mannose 6-phosphate <=> D-Mannose 1-phosphate (R01818, EC 5.4.2.8). Catalysed by phosphomannomutase: CGLAR1_03880, manB (CGLAR1_04165).
D-Mannose 1-phosphate <=> GDP-mannose. GTP + D-Mannose 1-phosphate <=> Diphosphate + GDP-mannose (R00885, EC 2.7.7.13). Catalysed by mannose-1-phosphate guanylyltransferase: CGLAR1_04145.
Uroporphyrinogen III <=> Precorrin 2. 2 S-Adenosyl-L-methionine + Uroporphyrinogen III <=> 2 S-Adenosyl-L-homocysteine + Precorrin 2 (R03194, EC 2.1.1.107). Catalysed by uroporphyrinogen III methyltransferase / synthase: CGLAR1_02560.
Indoleglycerol phosphate <=> Indole. Indoleglycerol phosphate <=> Indole + D-Glyceraldehyde 3-phosphate (R02340, EC 4.2.1.20). Catalysed by tryptophan synthase alpha chain: CGLAR1_14555; tryptophan synthase beta chain: CGLAR1_14550.
L-Methionine <=> S-Adenosyl-L-methionine. Orthophosphate + Diphosphate + S-Adenosyl-L-methionine <=> ATP + L-Methionine + H2O (R00177, EC 2.5.1.6). Catalysed by S-adenosylmethionine synthetase: CGLAR1_08385.
Fe-coproporphyrin III <=> Heme. Fe-coproporphyrin III + 2 Hydrogen peroxide <=> Heme + 2 CO2 + 4 H2O (R11522, EC 1.3.98.5). Catalysed by hydrogen peroxide-dependent heme synthase: CGLAR1_08785.
L-Arogenate <=> L-Phenylalanine. L-Arogenate <=> L-Phenylalanine + H2O + CO2 (R00691, EC 4.2.1.51). Catalysed by prephenate dehydratase: CGLAR1_13935.
3-Dehydroshikimate <=> 3,4-Dihydroxybenzoate. 3-Dehydroshikimate <=> 3,4-Dihydroxybenzoate + H2O (R01627, EC 4.2.1.118). Catalysed by 3-dehydroshikimate dehydratase: CGLAR1_02525.
trans,trans-Farnesyl diphosphate <=> di-trans,poly-cis-Undecaprenyl diphosphate. trans,trans-Farnesyl diphosphate + 8 Isopentenyl diphosphate <=> di-trans,poly-cis-Undecaprenyl diphosphate + 8 Diphosphate (R06447, EC 2.5.1.31). Catalysed by undecaprenyl diphosphate synthase: CGLAR1_10765.
Acetyl-CoA <=> Malonyl-CoA. ATP + Acetyl-CoA + HCO3- <=> ADP + Orthophosphate + Malonyl-CoA (R00742, EC 6.4.1.2). Catalysed by acetyl-CoA/propionyl-CoA/long-chain acyl-CoA carboxylase, biotin carboxylase, biotin carboxyl carrier protein: CGLAR1_03950.
Acetaldehyde <=> Acetate. Acetaldehyde + NAD+ + H2O <=> Acetate + NADH + H+ (R00710, EC 1.2.1.3). Catalysed by aldehyde dehydrogenase (NAD+): CGLAR1_03210, CGLAR1_12810.
Acetaldehyde <=> Acetate. Acetaldehyde + NADP+ + H2O <=> Acetate + NADPH + H+ (R00711, EC 1.2.1.-). Catalysed by aldehyde dehydrogenase: CGLAR1_13405.
Malonyl-CoA <=> Dodecanoyl-[acyl-carrier protein]. Malonyl-CoA + Acetyl-CoA <=> Dodecanoyl-[acyl-carrier protein] (R11671). Catalysed by 3-oxoacyl-[acyl-carrier protein] reductase: fabG (CGLAR1_04040).
Pyruvate <=> Phosphoenolpyruvate. ATP + Pyruvate + H2O <=> AMP + Phosphoenolpyruvate + Orthophosphate (R00199, EC 2.7.9.2). Catalysed by pyruvate, water dikinase: CGLAR1_03235, CGLAR1_03240.
Pyruvate <=> Phosphoenolpyruvate. ATP + Pyruvate <=> ADP + Phosphoenolpyruvate (R00200, EC 2.7.1.40). Catalysed by pyruvate kinase: CGLAR1_09705, CGLAR1_13995.
Pyruvate <=> Acetyl-CoA. Pyruvate + CoA + NAD+ <=> Acetyl-CoA + CO2 + NADH + H+ (R00209, EC 1.2.1.104). Catalysed by pyruvate dehydrogenase E1 component: CGLAR1_10555; dihydrolipoyl dehydrogenase: CGLAR1_02230; pyruvate dehydrogenase E2 component (dihydrolipoyllysine-residue acetyltransferase): CGLAR1_10340.
Oxaloacetate <=> Phosphoenolpyruvate. GTP + Oxaloacetate <=> GDP + Phosphoenolpyruvate + CO2 (R00431, EC 4.1.1.32). Catalysed by phosphoenolpyruvate carboxykinase (GTP): CGLAR1_13765.
